One subsystem of Gut microbiome atlas model msp_0212, a genome-scale metabolic model of Dialister invisus (metagenomic species pangenome msp_0212): 19 reactions.
The model file names no subsystems; reactions are grouped by the subsystem or pathway that their identifiers have in BiGG, VMH, KEGG or MetaCyc, so a group may be only a fragment of its pathway.

- H2O + 2 H+ + N-Carbamoylputrescine → CO2 + NH3 + Putrescine in the cytosol. N-Carbamoylputrescine amidohydrolase (EC 3.5.1.53), no gene assigned.
- Acetyl-CoA + Putrescine → CoA + H+ + N-Acetylputrescine in the cytosol. Acetyl-CoA:alkane-alpha,omega-diamine N-acetyltransferase (EC 2.3.1.57), no gene assigned.
- NAD + L-Proline ⇌ NADH + H+ + 1-Pyrroline-5-carboxylate in the cytosol. L-Proline:NAD+ 5-oxidoreductase (EC 1.5.1.2), no gene assigned.
- NADP + L-Proline ⇌ NADPH + H+ + 1-Pyrroline-5-carboxylate in the cytosol. L-Proline:NADP+ 5-oxidoreductase (EC 1.5.1.2), no gene assigned.
- H2O + NADP + 4-Aminobutanal → NADPH + 2 H+ + GABA in the cytosol. 4-Aminobutyraldehyde:NAD+ oxidoreductase (EC 1.2.1.3), no gene assigned.
- 2-Oxoglutarate + N-Acetylornithine ⇌ L-Glutamate + 2-Acetamido-5-oxopentanoate in the cytosol. N2-Acetyl-L-ornithine:2-oxoglutarate aminotransferase (EC 2.6.1.11), no gene assigned.
- ATP + L-Glutamate + H+ ⇌ ADP + L-Glutamyl 5-phosphate in the cytosol. ATP:L-glutamate 5-phosphotransferase (EC 2.7.2.11), no gene assigned.
- NADP + Phosphate + L-Glutamate5-semialdehyde ⇌ NADPH + L-Glutamyl 5-phosphate in the cytosol. L-Glutamate-5-semialdehyde:NADP+ 5-oxidoreductase (phosphorylationg) (EC 1.2.1.41), no gene assigned.
- Acetyl-CoA + L-Glutamate → CoA + H+ + N-Acetyl-L-glutamate in the cytosol. Acetyl-CoA:L-glutamate N-acetyltransferase (EC 2.3.1.1), no gene assigned.
- L-Glutamate + N-Acetylornithine ⇌ Ornithine + N-Acetyl-L-glutamate in the cytosol. N2-Acetyl-L-ornithine:L-glutamate N-acetyltransferase (EC 2.3.1.35), no gene assigned.
- Ornithine + H+ → CO2 + Putrescine in the cytosol. L-Ornithine carboxy-lyase (EC 4.1.1.17), no gene assigned.
- Ornithine + Carbamoylphosphate → Phosphate + 2 H+ + Citrulline in the cytosol. Carbamoyl-phosphate:L-ornithine carbamoyltransferase (EC 2.1.3.3), no gene assigned.
- ATP + H+ + N-Acetyl-L-glutamate ⇌ ADP + n-acetylglutamyl-phosphate in the cytosol. ATP:N-acetyl-L-glutamate 5-phosphotransferase (EC 2.7.2.8), no gene assigned.
- NADP + Phosphate + 2-Acetamido-5-oxopentanoate ⇌ NADPH + n-acetylglutamyl-phosphate in the cytosol. N-Acetyl-L-glutamate-5-semialdehyde:NADP+ 5-oxidoreductase (EC 1.2.1.38), no gene assigned.
- H2O + NAD + 4-Aminobutanal → NADH + 2 H+ + GABA in the cytosol. 4-aminobutanal:NAD+ 1-oxidoreductase (EC 1.2.1.19, 1.2.1.3), no gene assigned.
- NAD + trans-4-Hydroxy-L-proline ⇌ NADH + H+ + 3-Hydroxy-L-1-pyrroline-5-carboxylate in the cytosol. trans-4-Hydroxy-L-proline:NAD+ 5-oxidoreductase (EC 1.5.1.2, 1.5.1.12), no gene assigned.
- NADP + trans-4-Hydroxy-L-proline ⇌ NADPH + H+ + 3-Hydroxy-L-1-pyrroline-5-carboxylate in the cytosol. trans-4-Hydroxy-L-proline:NADP+ 5-oxidoreductase (EC 1.5.1.2, 1.5.1.12), no gene assigned.
- H2O + NAD + N4-Acetylaminobutanal → NADH + 2 H+ + 4-Acetamidobutanoate in the cytosol. N4-Acetylaminobutanal:NAD+ oxidoreductase (EC 1.2.1.3), no gene assigned.
- D-Aspartate + 4-Hydroxy-2-oxoglutarate ⇌ Oxaloacetate + 4-Hydroxy-L-glutamate in the cytosol. D-Aspartate:2-oxoglutarate aminotransferase (EC 2.6.1.21), no gene assigned.

Subsystem: Arginine and proline metabolism